Fatty acid biosynthesis - Corynebacterium diphtheriae CDCE 8392
KEGG pathway cdd00061
Organism: Corynebacterium diphtheriae CDCE 8392 (Prokaryotes > Bacteria > Actinomycetota > Corynebacterium)
Projected from a reference pathway through KEGG orthologs, so not all of it need apply to this organism.
Class: Metabolism > Lipid metabolism

Fatty acid biosynthesis, elongation (module M00083, complete in this genome)
(1) Acetyl-[acyl-carrier protein] + Malonyl-[acyl-carrier protein] => Acetoacetyl-[acp]. Acetyl-[acyl-carrier protein] + Malonyl-[acyl-carrier protein] <=> Acetoacetyl-[acp] + CO2 + Acyl-carrier protein (R04355, EC 2.3.1.-). Catalysed by fatty acid synthase, bacteria type: fas (CDCE8392_1718).
(2) Acetoacetyl-[acp] <=> (3R)-3-Hydroxybutanoyl-[acyl-carrier protein]. (3R)-3-Hydroxybutanoyl-[acyl-carrier protein] + NADP+ <=> Acetoacetyl-[acp] + NADPH + H+ (R04533, EC 2.3.1.-). Catalysed by fatty acid synthase, bacteria type: fas.
(3) (3R)-3-Hydroxybutanoyl-[acyl-carrier protein] <=> But-2-enoyl-[acyl-carrier protein]. (3R)-3-Hydroxybutanoyl-[acyl-carrier protein] <=> But-2-enoyl-[acyl-carrier protein] + H2O (R04428, EC 2.3.1.-). Catalysed by fatty acid synthase, bacteria type: fas.
(4) But-2-enoyl-[acyl-carrier protein] <=> Butyryl-[acp]. Butyryl-[acp] + NAD+ <=> But-2-enoyl-[acyl-carrier protein] + NADH + H+ (R04429, EC 2.3.1.-). Catalysed by fatty acid synthase, bacteria type: fas.
(5) Butyryl-[acp] + Malonyl-[acyl-carrier protein] => 3-Oxohexanoyl-[acp]. Butyryl-[acp] + Malonyl-[acyl-carrier protein] <=> 3-Oxohexanoyl-[acp] + CO2 + Acyl-carrier protein (R04952, EC 2.3.1.-). Catalysed by fatty acid synthase, bacteria type: fas.
(6) 3-Oxohexanoyl-[acp] <=> (3R)-3-Hydroxyhexanoyl-[acyl-carrier protein]. (3R)-3-Hydroxyhexanoyl-[acyl-carrier protein] + NADP+ <=> 3-Oxohexanoyl-[acp] + NADPH + H+ (R04953, EC 2.3.1.-). Catalysed by fatty acid synthase, bacteria type: fas.
(7) (3R)-3-Hydroxyhexanoyl-[acyl-carrier protein] <=> trans-Hex-2-enoyl-[acp]. (3R)-3-Hydroxyhexanoyl-[acyl-carrier protein] <=> trans-Hex-2-enoyl-[acp] + H2O (R04954, EC 2.3.1.-). Catalysed by fatty acid synthase, bacteria type: fas.
(8) trans-Hex-2-enoyl-[acp] <=> Hexanoyl-[acp]. Hexanoyl-[acp] + NAD+ <=> trans-Hex-2-enoyl-[acp] + NADH + H+ (R04955, EC 2.3.1.-). Catalysed by fatty acid synthase, bacteria type: fas.
(9) Hexanoyl-[acp] + Malonyl-[acyl-carrier protein] => 3-Oxooctanoyl-[acp]. Hexanoyl-[acp] + Malonyl-[acyl-carrier protein] <=> 3-Oxooctanoyl-[acp] + CO2 + Acyl-carrier protein (R04957, EC 2.3.1.-). Catalysed by fatty acid synthase, bacteria type: fas.
(10) 3-Oxooctanoyl-[acp] <=> (3R)-3-Hydroxyoctanoyl-[acyl-carrier protein]. (3R)-3-Hydroxyoctanoyl-[acyl-carrier protein] + NADP+ <=> 3-Oxooctanoyl-[acp] + NADPH + H+ (R04536, EC 2.3.1.-). Catalysed by fatty acid synthase, bacteria type: fas.
(11) (3R)-3-Hydroxyoctanoyl-[acyl-carrier protein] <=> trans-Oct-2-enoyl-[acp]. (3R)-3-Hydroxyoctanoyl-[acyl-carrier protein] <=> trans-Oct-2-enoyl-[acp] + H2O (R04537, EC 2.3.1.-). Catalysed by fatty acid synthase, bacteria type: fas.
(12) trans-Oct-2-enoyl-[acp] <=> Octanoyl-[acp]. Octanoyl-[acp] + NAD+ <=> trans-Oct-2-enoyl-[acp] + NADH + H+ (R04958, EC 2.3.1.-). Catalysed by fatty acid synthase, bacteria type: fas.
(13) Octanoyl-[acp] + Malonyl-[acyl-carrier protein] => 3-Oxodecanoyl-[acp]. Octanoyl-[acp] + Malonyl-[acyl-carrier protein] <=> 3-Oxodecanoyl-[acp] + CO2 + Acyl-carrier protein (R04960, EC 2.3.1.-). Catalysed by fatty acid synthase, bacteria type: fas.
(14) 3-Oxodecanoyl-[acp] <=> (3R)-3-Hydroxydecanoyl-[acyl-carrier protein]. (3R)-3-Hydroxydecanoyl-[acyl-carrier protein] + NADP+ <=> 3-Oxodecanoyl-[acp] + NADPH (R04534, EC 2.3.1.-). Catalysed by fatty acid synthase, bacteria type: fas.
(15) (3R)-3-Hydroxydecanoyl-[acyl-carrier protein] <=> trans-Dec-2-enoyl-[acp]. (3R)-3-Hydroxydecanoyl-[acyl-carrier protein] <=> trans-Dec-2-enoyl-[acp] + H2O (R04535, EC 2.3.1.-). Catalysed by fatty acid synthase, bacteria type: fas.
(16) trans-Dec-2-enoyl-[acp] <=> Decanoyl-[acp]. Decanoyl-[acp] + NAD+ <=> trans-Dec-2-enoyl-[acp] + NADH + H+ (R04961, EC 2.3.1.-). Catalysed by fatty acid synthase, bacteria type: fas.
(17) Decanoyl-[acp] + Malonyl-[acyl-carrier protein] => 3-Oxododecanoyl-[acp]. Decanoyl-[acp] + Malonyl-[acyl-carrier protein] <=> 3-Oxododecanoyl-[acp] + CO2 + Acyl-carrier protein (R04963, EC 2.3.1.-). Catalysed by fatty acid synthase, bacteria type: fas.
(18) 3-Oxododecanoyl-[acp] <=> (3R)-3-Hydroxydodecanoyl-[acyl-carrier protein]. (3R)-3-Hydroxydodecanoyl-[acyl-carrier protein] + NADP+ <=> 3-Oxododecanoyl-[acp] + NADPH + H+ (R04964, EC 2.3.1.-). Catalysed by fatty acid synthase, bacteria type: fas.
(19) (3R)-3-Hydroxydodecanoyl-[acyl-carrier protein] <=> trans-Dodec-2-enoyl-[acp]. (3R)-3-Hydroxydodecanoyl-[acyl-carrier protein] <=> trans-Dodec-2-enoyl-[acp] + H2O (R04965, EC 2.3.1.-). Catalysed by fatty acid synthase, bacteria type: fas.
(20) trans-Dodec-2-enoyl-[acp] <=> Dodecanoyl-[acyl-carrier protein]. Dodecanoyl-[acyl-carrier protein] + NAD+ <=> trans-Dodec-2-enoyl-[acp] + NADH + H+ (R04724, EC 2.3.1.-). Catalysed by fatty acid synthase, bacteria type: fas.
(21) Dodecanoyl-[acyl-carrier protein] + Malonyl-[acyl-carrier protein] => 3-Oxotetradecanoyl-[acp]. Dodecanoyl-[acyl-carrier protein] + Malonyl-[acyl-carrier protein] <=> 3-Oxotetradecanoyl-[acp] + CO2 + Acyl-carrier protein (R04726, EC 2.3.1.-). Catalysed by fatty acid synthase, bacteria type: fas.
(22) 3-Oxotetradecanoyl-[acp] <=> (3R)-3-Hydroxytetradecanoyl-[acyl-carrier protein]. (3R)-3-Hydroxytetradecanoyl-[acyl-carrier protein] + NADP+ <=> 3-Oxotetradecanoyl-[acp] + NADPH + H+ (R04566, EC 2.3.1.-). Catalysed by fatty acid synthase, bacteria type: fas.
(23) (3R)-3-Hydroxytetradecanoyl-[acyl-carrier protein] <=> trans-Tetradec-2-enoyl-[acp]. (3R)-3-Hydroxytetradecanoyl-[acyl-carrier protein] <=> trans-Tetradec-2-enoyl-[acp] + H2O (R04568, EC 2.3.1.-). Catalysed by fatty acid synthase, bacteria type: fas.
(24) trans-Tetradec-2-enoyl-[acp] <=> Tetradecanoyl-[acp]. Tetradecanoyl-[acp] + NAD+ <=> trans-Tetradec-2-enoyl-[acp] + NADH + H+ (R04966, EC 2.3.1.-). Catalysed by fatty acid synthase, bacteria type: fas.
(25) Tetradecanoyl-[acp] + Malonyl-[acyl-carrier protein] => 3-Oxohexadecanoyl-[acp]. Tetradecanoyl-[acp] + Malonyl-[acyl-carrier protein] <=> 3-Oxohexadecanoyl-[acp] + CO2 + Acyl-carrier protein (R04968, EC 2.3.1.-). Catalysed by fatty acid synthase, bacteria type: fas.
(26) 3-Oxohexadecanoyl-[acp] <=> (3R)-3-Hydroxypalmitoyl-[acyl-carrier protein]. (3R)-3-Hydroxypalmitoyl-[acyl-carrier protein] + NADP+ <=> 3-Oxohexadecanoyl-[acp] + NADPH + H+ (R04543, EC 2.3.1.-). Catalysed by fatty acid synthase, bacteria type: fas.
(27) (3R)-3-Hydroxypalmitoyl-[acyl-carrier protein] <=> trans-Hexadec-2-enoyl-[acp]. (3R)-3-Hydroxypalmitoyl-[acyl-carrier protein] <=> trans-Hexadec-2-enoyl-[acp] + H2O (R04544, EC 2.3.1.-). Catalysed by fatty acid synthase, bacteria type: fas.
(28) trans-Hexadec-2-enoyl-[acp] <=> Hexadecanoyl-[acp]. Hexadecanoyl-[acp] + NAD+ <=> trans-Hexadec-2-enoyl-[acp] + NADH + H+ (R04969, EC 2.3.1.-). Catalysed by fatty acid synthase, bacteria type: fas.

Fatty acid biosynthesis, initiation (module M00082, partly present)
(1) Acetyl-CoA <=> Malonyl-CoA. ATP + Acetyl-CoA + HCO3- <=> ADP + Orthophosphate + Malonyl-CoA (R00742, EC 6.4.1.2). Catalysed by acetyl-CoA/propionyl-CoA/long-chain acyl-CoA carboxylase, biotin carboxylase, biotin carboxyl carrier protein: accBC (CDCE8392_0597).
(2) Malonyl-CoA => Malonyl-[acyl-carrier protein]. Malonyl-CoA + Acyl-carrier protein <=> CoA + Malonyl-[acyl-carrier protein] (R01626, EC 2.3.1.-). Catalysed by fatty acid synthase, bacteria type: fas.
(3) From the substrate of step 1: Acetyl-CoA => Acetyl-[acyl-carrier protein]. Acetyl-CoA + Acyl-carrier protein <=> CoA + Acetyl-[acyl-carrier protein] (R01624, EC 2.3.1.-). Catalysed by fatty acid synthase, bacteria type: fas.
(4) Acetyl-[acyl-carrier protein] + Malonyl-[acyl-carrier protein] => Acetoacetyl-[acp]. Reaction R04355 (fas), as in step 1 of module M00083.

Further reactions
* Hexadecanoic acid => Palmitoyl-CoA. ATP + Hexadecanoic acid + CoA <=> AMP + Palmitoyl-CoA + Diphosphate (R01280, EC 6.2.1.3). Catalysed by long-chain-fatty-acid---CoA ligase: fadD6 (CDCE8392_0336), fadD7 (CDCE8392_0337).
* Hexadecanoyl-[acp] + Malonyl-[acyl-carrier protein] => 3-Oxostearoyl-[acp]. Hexadecanoyl-[acp] + Malonyl-[acyl-carrier protein] <=> 3-Oxostearoyl-[acp] + Acyl-carrier protein + CO2 (R07762, EC 2.3.1.-). Catalysed by fatty acid synthase, bacteria type: fas.
* 3-Oxostearoyl-[acp] <=> (3R)-3-Hydroxyoctadecanoyl-[acyl-carrier protein]. 3-Oxostearoyl-[acp] + NADPH + H+ <=> (3R)-3-Hydroxyoctadecanoyl-[acyl-carrier protein] + NADP+ (R07763, EC 2.3.1.-). Catalysed by fatty acid synthase, bacteria type: fas.
* (3R)-3-Hydroxyoctadecanoyl-[acyl-carrier protein] <=> (2E)-Octadecenoyl-[acp]. (3R)-3-Hydroxyoctadecanoyl-[acyl-carrier protein] <=> (2E)-Octadecenoyl-[acp] + H2O (R07764, EC 2.3.1.-). Catalysed by fatty acid synthase, bacteria type: fas.
* (2E)-Octadecenoyl-[acp] <=> Octadecanoyl-[acyl-carrier protein]. (2E)-Octadecenoyl-[acp] + NADH + H+ <=> Octadecanoyl-[acyl-carrier protein] + NAD+ (R07765, EC 2.3.1.-). Catalysed by fatty acid synthase, bacteria type: fas.
* Hexadecanoyl-[acp] => Palmitoyl-CoA. Hexadecanoyl-[acp] + CoA <=> Palmitoyl-CoA + Acyl-carrier protein (R10700, EC 2.3.1.-). Catalysed by fatty acid synthase, bacteria type: fas.
* Long-chain fatty acid => Long-chain acyl-CoA. ATP + Long-chain fatty acid + CoA <=> AMP + Diphosphate + Long-chain acyl-CoA (R00390, EC 6.2.1.3). Catalysed by long-chain-fatty-acid---CoA ligase: fadD6, fadD7.
* Malonyl-CoA + Acetyl-CoA => Long-chain acyl-CoA. Acetyl-CoA + n Malonyl-CoA + n NADPH + n NADH + 2n H+ <=> Long-chain acyl-CoA + n CoA + n CO2 + n NADP+ + n NAD+ + n H2O (R12328, EC 2.3.1.-). Catalysed by fatty acid synthase, bacteria type: fas.

Other genes on the map
* acpM (CDCE8392_1588): acyl carrier protein [K02078]

Modules complete in this genome
* beta-Oxidation, acyl-CoA synthesis (M00086)
* Fatty acid biosynthesis, elongation (M00083)
